Propanoate metabolism in Streptococcus pneumoniae EU NP04
Subsystem of AGORA2 Streptococcus pneumoniae EU NP04, a genome-scale metabolic model of Streptococcus pneumoniae EU NP04, version 2.01. It holds 3 reactions and 4 genes.

- 2-Oxobutanoate + Coenzyme A -> Formate + Propanoyl-CoA in the cytosol. 2-Oxobutanoate formate lyase (EC 2.3.1.54), encoded by CN48_RS05040 or CN48_RS05855.
- hydrogenphosphate + Propanoyl-CoA -> Coenzyme A + Propanoyl phosphate in the cytosol. Phosphate acetyltransferase (EC 2.3.1.8), encoded by CN48_RS08890.
- ADP + Propanoyl phosphate <-> ATP + Propionate in the cytosol. Propionate kinase (EC 2.7.2.1), encoded by CN48_RS12830.

Genes: CN48_RS05040, CN48_RS05855, CN48_RS12830, CN48_RS08890